Pathway: D-Amino acid metabolism - Chlamydia trachomatis Ia/SotonIa1
KEGG pathway ctrh00470
Organism: Chlamydia trachomatis Ia/SotonIa1 (Prokaryotes > Bacteria > Chlamydiota > Chlamydia)
The steps and any description are KEGG's general ones. This genome's genes are matched to them by orthology.
Class: Metabolism > Metabolism of other amino acids

[Reactions]
  D-Alanine => D-Alanyl-D-alanine. ATP + 2 D-Alanine <=> ADP + Orthophosphate + D-Alanyl-D-alanine (R01150, EC 6.3.2.4). Catalysed by D-alanine-D-alanine ligase: SOTONIA1_00818.
  D-Glutamate => UDP-N-acetylmuramoyl-L-alanyl-D-glutamate. ATP + UDP-N-acetylmuramoyl-L-alanine + D-Glutamate <=> ADP + Orthophosphate + UDP-N-acetylmuramoyl-L-alanyl-D-glutamate (R02783, EC 6.3.2.9). Catalysed by UDP-N-acetylmuramoylalanine--D-glutamate ligase: SOTONIA1_00814.
  LL-2,6-Diaminoheptanedioate <=> meso-2,6-Diaminoheptanedioate (R02735, EC 5.1.1.7). Catalysed by diaminopimelate epimerase: SOTONIA1_00456.
